biotin biosynthesis I in Bacteroidales bacterium UBA3543
Subsystem of 1950488.0 (lanl/friendlyNets), a genome-scale metabolic model of Bacteroidales bacterium UBA3543. It holds 3 reactions and 3 genes.
The model file names no subsystems; reactions are grouped by the subsystem or pathway that their identifiers have in BiGG, VMH, KEGG or MetaCyc, so a group may be only a fragment of its pathway.

reaction | equation | compartment | EC | gene rule | PMID
RXN-11481 | 3-hydroxypimeloyl-ACP-methyl-esters -> Enoylpimeloyl-ACP-methyl-esters + H2O | cytosol | 4.2.1.59 | MDA3822730.1 or MDA3821339.1 | -
3-oxo-glutaryl-[acp] methyl ester synthase | Malonyl-acp-methyl-ester + Malonyl-acyl-carrierprotein- <-> 3-Ketoglutaryl-ACP-methyl-ester + CO2 + ACP | cytosol | - | MDA3823424.1 | -
RXN-11477 | 3-Hydroxyglutaryl-ACP-methyl-ester -> Enoylglutaryl-ACP-methyl-esters + H2O | cytosol | 4.2.1.59 | MDA3822730.1 or MDA3821339.1 | -

Genes: MDA3822730.1, MDA3821339.1, MDA3823424.1